# Degradation of aromatic compounds - Bacillus freudenreichii
KEGG pathway bfd01220
Organism: Bacillus freudenreichii (Prokaryotes > Bacteria > Bacilli > Bacillus)
Derived from the reference map by orthology, which does not show that the pathway is active here.
Class: Pathway map

[Catechol meta-cleavage, catechol => acetyl-CoA / 4-methylcatechol => propanoyl-CoA (module M00569, complete in this genome)]
Step 1: Catechol => 2-Hydroxymuconate semialdehyde. Catechol + Oxygen <=> 2-Hydroxymuconate semialdehyde (R00816, EC 1.13.11.2). Catalysed by catechol 2,3-dioxygenase: catE (NCTC4823_00341).
Step 2: 2-Hydroxymuconate semialdehyde => 2-Hydroxymuconate. 2-Hydroxymuconate semialdehyde + NAD+ + H2O <=> 2-Hydroxymuconate + NADH + H+ (R02762, EC 1.2.1.85). Catalysed by aminomuconate-semialdehyde/2-hydroxymuconate-6-semialdehyde dehydrogenase: aldA (NCTC4823_00790).
Step 3: 2-Hydroxymuconate <=> gamma-Oxalocrotonate (R03966, EC 5.3.2.6). Catalysed by 4-oxalocrotonate tautomerase: ywhB (NCTC4823_00398), dmpI (NCTC4823_00795).
Step 4: gamma-Oxalocrotonate => 2-Hydroxy-2,4-pentadienoate. gamma-Oxalocrotonate <=> 2-Hydroxy-2,4-pentadienoate + CO2 (R02602, EC 4.1.1.77). Catalysed by 2-oxo-3-hexenedioate decarboxylase: xylJ (NCTC4823_00794).
Step 5: 2-Hydroxy-2,4-pentadienoate => 4-Hydroxy-2-oxopentanoate. 2-Hydroxy-2,4-pentadienoate + H2O <=> 4-Hydroxy-2-oxopentanoate (R02601, EC 4.2.1.80). Catalysed by 2-keto-4-pentenoate hydratase: mhpD (NCTC4823_00791).
Step 6: 4-Hydroxy-2-oxopentanoate => Pyruvate + Acetaldehyde. Acetaldehyde + Pyruvate <=> 4-Hydroxy-2-oxopentanoate (R00750, EC 4.1.3.39). Catalysed by 4-hydroxy 2-oxovalerate aldolase: dmpG (NCTC4823_00793).
Step 7: Acetaldehyde => Acetyl-CoA. Acetaldehyde + CoA + NAD+ <=> Acetyl-CoA + NADH + H+ (R00228, EC 1.2.1.10). Catalysed by acetaldehyde dehydrogenase: mhpF (NCTC4823_00792).
Step 8: New starting compound: 4-Methylcatechol => 2-Hydroxy-5-methyl-cis,cis-muconic semialdehyde. 4-Methylcatechol + Oxygen <=> 2-Hydroxy-5-methyl-cis,cis-muconic semialdehyde (R05295, EC 1.13.11.2). Catalysed by catechol 2,3-dioxygenase: catE.
Step 9: 2-Hydroxy-5-methyl-cis,cis-muconic semialdehyde => 2-Hydroxy-5-methyl-cis,cis-muconate. 2-Hydroxy-5-methyl-cis,cis-muconic semialdehyde + NAD+ + H2O <=> 2-Hydroxy-5-methyl-cis,cis-muconate + NADH + H+ (R05353, EC 1.2.1.85). Catalysed by aminomuconate-semialdehyde/2-hydroxymuconate-6-semialdehyde dehydrogenase: aldA.
Step 10: 2-Hydroxy-5-methyl-cis,cis-muconate <=> 2-Oxo-5-methyl-cis-muconate (R05389, EC 5.3.2.6). Catalysed by 4-oxalocrotonate tautomerase: ywhB, dmpI.
Step 11: 2-Oxo-5-methyl-cis-muconate => 2-Hydroxy-cis-hex-2,4-dienoate. 2-Oxo-5-methyl-cis-muconate <=> 2-Hydroxy-cis-hex-2,4-dienoate + CO2 (R05374, EC 4.1.1.77). Catalysed by 2-oxo-3-hexenedioate decarboxylase: xylJ.
Step 12: 2-Hydroxy-cis-hex-2,4-dienoate => 4-Hydroxy-2-oxohexanoic acid. Reaction R05864. No gene is listed for this step.
Step 13: 4-Hydroxy-2-oxohexanoic acid => Pyruvate + Propanal. Reaction R05298. No gene is listed for this step.
Step 14: Propanal => Propanoyl-CoA. Reaction R09097. No gene is listed for this step.

[Homoprotocatechuate degradation, homoprotocatechuate => 2-oxohept-3-enedioate (module M00533, partly present)]
Step 1: 3,4-Dihydroxyphenylacetate => 2-Hydroxy-5-carboxymethylmuconate semialdehyde. Reaction R03303. No gene is listed for this step.
Step 2: 2-Hydroxy-5-carboxymethylmuconate semialdehyde => 5-Carboxymethyl-2-hydroxymuconate. 2-Hydroxy-5-carboxymethylmuconate semialdehyde + NAD+ + H2O <=> 5-Carboxymethyl-2-hydroxymuconate + NADH + H+ (R04418, EC 1.2.1.60). Catalysed by 5-carboxymethyl-2-hydroxymuconic-semialdehyde dehydrogenase: xylG (NCTC4823_03860).
Step 3: 5-Carboxymethyl-2-hydroxymuconate <=> 5-Carboxy-2-oxohept-3-enedioate (R04379, EC 5.3.3.10). Catalysed by 5-carboxymethyl-2-hydroxymuconate isomerase: hpcD (NCTC4823_03854).
Step 4: 5-Carboxy-2-oxohept-3-enedioate => 2-Hydroxyhepta-2,4-dienedioate. 5-Carboxy-2-oxohept-3-enedioate <=> 2-Hydroxyhepta-2,4-dienedioate + CO2 (R04380, EC 4.1.1.68). Catalysed by 5-oxopent-3-ene-1,2,5-tricarboxylate decarboxylase / 2-hydroxyhepta-2,4-diene-1,7-dioate isomerase: hpcE_1 (NCTC4823_03855), hpcE_2 (NCTC4823_03856).
Step 5: 2-Hydroxyhepta-2,4-dienedioate => 2-Oxohept-3-enedioate. 2-Oxohept-3-enedioate <=> 2-Hydroxyhepta-2,4-dienedioate (R04134, EC 5.3.3.-). Catalysed by 5-oxopent-3-ene-1,2,5-tricarboxylate decarboxylase / 2-hydroxyhepta-2,4-diene-1,7-dioate isomerase: hpcE_1, hpcE_2.

[Catechol ortho-cleavage, catechol => 3-oxoadipate (module M00568, partly present)]
Step 1: Catechol => cis,cis-Muconate. Catechol + Oxygen <=> cis,cis-Muconate (R00817, EC 1.13.11.1). Catalysed by catechol 1,2-dioxygenase: clcA_1 (NCTC4823_00583), clcA_2 (NCTC4823_00646), clcA_3 (NCTC4823_00808).
Step 2: cis,cis-Muconate <=> (S)-5-Oxo-2,5-dihydrofuran-2-acetate (R06989, EC 5.5.1.1). Catalysed by muconate cycloisomerase: catB_1 (NCTC4823_00584), ykfB_1 (NCTC4823_00647), catB_2 (NCTC4823_00807).
Step 3: (S)-5-Oxo-2,5-dihydrofuran-2-acetate => 2-Oxo-2,3-dihydrofuran-5-acetate. Reaction R06990. No gene is listed for this step.
Step 4: 2-Oxo-2,3-dihydrofuran-5-acetate => 3-Oxoadipate. Reaction R02991. No gene is listed for this step.

[Further reactions]
- trans-Cinnamate => cis-3-(3-Carboxyethenyl)-3,5-cyclohexadiene-1,2-diol. trans-Cinnamate + Oxygen + NADH + H+ <=> cis-3-(3-Carboxyethenyl)-3,5-cyclohexadiene-1,2-diol + NAD+ (R06783, EC 1.14.12.19). Catalysed by 3-phenylpropionate/trans-cinnamate dioxygenase ferredoxin reductase component: nasD (NCTC4823_03690).
- Phthalate => cis-4,5-Dihydroxycyclohexa-1(6),2-diene-1,2-dicarboxylate. Phthalate + Oxygen + NADH + H+ <=> cis-4,5-Dihydroxycyclohexa-1(6),2-diene-1,2-dicarboxylate + NAD+ (R03630, EC 1.14.12.7). Catalysed by phthalate 4,5-dioxygenase: kshA_1 (NCTC4823_00630).
- 4-Methylcatechol => 3-Methyl-cis,cis-hexadienedioate. 4-Methylcatechol + Oxygen <=> 3-Methyl-cis,cis-hexadienedioate (R05299, EC 1.13.11.1). Catalysed by catechol 1,2-dioxygenase: clcA_1, clcA_2, clcA_3.
- 3-Methyl-cis,cis-hexadienedioate <=> 3-Methylmuconolactone (R09229, EC 5.5.1.1). Catalysed by muconate cycloisomerase: catB_1, ykfB_1, catB_2.
- 2-Carboxy-2,5-dihydro-5-oxofuran-2-acetate => 2-Oxo-2,3-dihydrofuran-5-acetate. 2-Carboxy-2,5-dihydro-5-oxofuran-2-acetate <=> 2-Oxo-2,3-dihydrofuran-5-acetate + CO2 (R03470, EC 4.1.1.44). Catalysed by 4-carboxymuconolactone decarboxylase: NCTC4823_01556.
- 2,3-Dihydroxytoluene => 2-Hydroxy-6-keto-2,4-heptadienoate. 2,3-Dihydroxytoluene + Oxygen <=> 2-Hydroxy-6-keto-2,4-heptadienoate (R04089, EC 1.13.11.2). Catalysed by catechol 2,3-dioxygenase: catE.
- Phenol => 4-Hydroxybenzoate. 4-Hydroxybenzoate <=> Phenol + CO2 (R01238, EC 4.1.1.61). Catalysed by flavin prenyltransferase: bsdB (NCTC4823_00755), pad1 (NCTC4823_01183).
- 4-Hydroxyphenylacetate => 3,4-Dihydroxyphenylacetate. 4-Hydroxyphenylacetate + Oxygen + NADH + H+ <=> 3,4-Dihydroxyphenylacetate + NAD+ + H2O (R02698, EC 1.14.14.9). Catalysed by 4-hydroxyphenylacetate 3-monooxygenase: hpaB (NCTC4823_00810), NCTC4823_01206, yoaI (NCTC4823_02215), NCTC4823_03859; anthranilate 3-monooxygenase (FAD) / 4-hydroxyphenylacetate 3-monooxygenase: NCTC4823_00762, NCTC4823_00782.
- 3-Vinylcatechol => 2-Hydroxy-6-oxoocta-2,4,7-trienoate. 3-Vinylcatechol + Oxygen <=> 2-Hydroxy-6-oxoocta-2,4,7-trienoate (R05404, EC 1.13.11.2). Catalysed by catechol 2,3-dioxygenase: catE.
- Phenylpropanoate => cis-3-(Carboxy-ethyl)-3,5-cyclo-hexadiene-1,2-diol. Phenylpropanoate + Oxygen + NADH + H+ <=> cis-3-(Carboxy-ethyl)-3,5-cyclo-hexadiene-1,2-diol + NAD+ (R06782, EC 1.14.12.19). Catalysed by 3-phenylpropionate/trans-cinnamate dioxygenase ferredoxin reductase component: nasD.
- 1-Hydroxymethylnaphthalene => 1-Naphthaldehyde. 1-Hydroxymethylnaphthalene + NAD+ <=> 1-Naphthaldehyde + NADH + H+ (R06917, EC 1.1.1.1). Catalysed by S-(hydroxymethyl)glutathione dehydrogenase / alcohol dehydrogenase: adhB_2 (NCTC4823_03045).
- (2-Naphthyl)methanol => 2-Naphthaldehyde. (2-Naphthyl)methanol + NAD+ <=> 2-Naphthaldehyde + NADH + H+ (R06927, EC 1.1.1.1). Catalysed by S-(hydroxymethyl)glutathione dehydrogenase / alcohol dehydrogenase: adhB_2.

[Modules complete in this genome]
- Catechol meta-cleavage, catechol => acetyl-CoA / 4-methylcatechol => propanoyl-CoA (M00569)
